AGORA2 Lactobacillus vaginalis ATCC 49540: Ubiquinone and other terpenoid-quinone biosynthesis
Organism: Lactobacillus vaginalis ATCC 49540
9 reactions and 8 genes.
Reactions are grouped by the subsystem they have in other AGORA2 strains.

1. S-adenosylmethione:2-demthylmenaquinole methyltransferase (menaquinone 8), EC 2.1.1.163
   2-Demethylmenaquinol 8 + S-Adenosyl-L-methionine -> S-Adenosyl-L-homocysteine + proton + Menaquinol 8  (cytoplasm)
   Genes: 525366.3.peg.1052
   MetaNetX MNXR710

2. S-adenosylmethione:2-demthylmenaquinone methyltransferase (menaquinone 8)
   2-Demethylmenaquinone 8 + S-Adenosyl-L-methionine <-> S-Adenosyl-L-homocysteine + proton + Menaquinone 8  (cytoplasm)
   Genes: 525366.3.1052.peg
   MetaNetX MNXR68360

3. 2-Octaprenyl-6-methoxy-benzoquinol methylase, EC 2.1.1.201
   2-Octaprenyl-6-methoxy-1,4-benzoquinol + S-Adenosyl-L-methionine -> 2-Octaprenyl-3-methyl-6-methoxy- 1,4-benzoquinol + S-Adenosyl-L-homocysteine + proton  (cytoplasm)
   Genes: 525366.3.peg.1052
   MetaNetX MNXR69584

4. O-succinylbenzoate-CoA synthase, EC 4.2.1.-
   2-Succinyl-6-hydroxy-2,4-cyclohexadiene-1-carboxylate -> Water + o-Succinylbenzoate  (cytoplasm)
   Genes: 525366.3.1312.peg
   MetaNetX MNXR4945

5. o-succinylbenzoate-CoA ligase, EC 6.2.1.26
   ATP + Coenzyme A + o-Succinylbenzoate -> AMP + Diphosphate + O-Succinylbenzoyl-CoA  (cytoplasm)
   Genes: 525366.3.1690.peg
   MetaNetX MNXR4944

6. 1,4-dihydroxy-2-naphthoyl-CoA synthase
   proton + O-Succinylbenzoyl-CoA -> 1,4-Dihydroxy-2-naphthoyl-CoA + Water  (cytoplasm)
   Genes: 525366.3.peg.1691

7. 1,4-dihydroxy-2-naphthoyl-CoA hydrolase
   1,4-Dihydroxy-2-naphthoyl-CoA + Water -> Coenzyme A + 1,4-Dihydroxy-2-naphthoate + proton  (cytoplasm)
   Genes: 525366.3.1692.peg

8. 1,4-dihydroxy-2-naphthoate octaprenyltransferase
   1,4-Dihydroxy-2-naphthoate + all-trans-Octaprenyl diphosphate -> 2-Demethylmenaquinone 8 + Carbon dioxide + proton + Diphosphate  (cytoplasm)
   Genes: 525366.3.1051.peg

9. naphthoate synthase, EC 4.1.3.36
   O-Succinylbenzoyl-CoA -> Coenzyme A + 1,4-Dihydroxy-2-naphthoate  (cytoplasm)
   Genes: 525366.3.1691.peg
   MetaNetX MNXR3857

Genes: 525366.3.peg.1052, 525366.3.1052.peg, 525366.3.1051.peg, 525366.3.peg.1691, 525366.3.1692.peg, 525366.3.1691.peg, 525366.3.1690.peg, 525366.3.1312.peg